Cardiolipin Biosynthesis CL(i-14:0/i-15:0/a-15:0/i-19:0)[rac] (PW449875)

Organism: Homo sapiens
Category: Metabolic

Summary
Cardiolipin (CL) is an important component of the inner mitochondrial membrane where it constitutes about 20% of the total lipid composition. It is essential for the optimal function of numerous enzymes that are involved in mitochondrial energy metabolism (Wikipedia). Cardiolipin biosynthesis occurs mainly in the mitochondria, but there also exists an alternative synthesis route for CDP-diacylglycerol that takes place in the endoplasmic reticulum. This second route may supplement this pathway. All membrane-localized enzymes are coloured dark green in the image. First, dihydroxyacetone phosphate (or glycerone phosphate) from glycolysis is used by the cytosolic enzyme glycerol-3-phosphate dehydrogenase [NAD(+)] to synthesize sn-glycerol 3-phosphate. Second, the mitochondrial outer membrane enzyme glycerol-3-phosphate acyltransferase esterifies an acyl-group to the sn-1 position of sn-glycerol 3-phosphate to form 1-acyl-sn-glycerol 3-phosphate (lysophosphatidic acid or LPA). Third, the enzyme 1-acyl-sn-glycerol-3-phosphate acyltransferase converts LPA into phosphatidic acid (PA or 1,2-diacyl-sn-glycerol 3-phosphate) by esterifying an acyl-group to the sn-2 position of the glycerol backbone. PA is then transferred to the inner mitochondrial membrane to continue cardiolipin synthesis. Fourth, magnesium-dependent phosphatidate cytidylyltransferase catalyzes the conversion of PA into CDP-diacylglycerol. Fifth, CDP-diacylglycerol--glycerol-3-phosphate 3-phosphatidyltransferase synthesizes phosphatidylglycerophosphate (PGP). Sixth, phosphatidylglycerophosphatase and protein-tyrosine phosphatase dephosphorylates PGP to form phosphatidylglycerol (PG). Last, cardiolipin synthase catalyzes the synthesis of cardiolipin by transferring a phosphatidyl group from a second CDP-diacylglycerol to PG. It requires a divalent metal cation cofactor.

Reactions among these elements
1. Dihydroxyacetone phosphate + NADH => Glycerol 3-phosphate + NAD; catalysed by Glycerol-3-phosphate dehydrogenase [NAD(+)], cytoplasmic (GPD1)
2. Isotetradecanoyl-CoA + Glycerol 3-phosphate => Coenzyme A + LysoPA(i-14:0/0:0); catalysed by Glycerol-3-phosphate acyltransferase (GPAM)
3. LysoPA(i-14:0/0:0) + Isopentadecanoyl-CoA => PA(i-14:0/i-15:0) + Coenzyme A; catalysed by 1-Acyl-sn-glycerol-3-phosphate acyltransferase epsilon (AGPAT5)
4. Cytidine triphosphate + PA(i-14:0/i-15:0) => Pyrophosphate + CDP-DG(i-14:0/i-15:0); catalysed by Phosphatidate cytidylyltransferase 2 (CDS2)
5. CDP-DG(i-14:0/i-15:0) + Glycerol 3-phosphate => PGP(i-14:0/i-15:0) + Cytidine monophosphate; catalysed by CDP-diacylglycerol--glycerol-3-phosphate 3-phosphatidyltransferase, mitochondrial (PGS1)

Proteins
Glycerol-3-phosphate dehydrogenase [NAD(+)], cytoplasmic (GPD1, P21695); 1-Acyl-sn-glycerol-3-phosphate acyltransferase epsilon (AGPAT5, Q9NUQ2); Phosphatidate cytidylyltransferase 2 (CDS2, O95674); CDP-diacylglycerol--glycerol-3-phosphate 3-phosphatidyltransferase, mitochondrial (PGS1, Q32NB8); Phosphatidylglycerophosphatase and protein-tyrosine phosphatase 1 (PTPMT1, Q8WUK0); Cardiolipin synthase (CRLS1, Q9UJA2); Glycerol-3-phosphate acyltransferase

Genes in the diagram
GPAM

Metabolites
CDP-DG(a-15:0/i-19:0); CDP-DG(i-14:0/i-15:0); Coenzyme A; Cytidine monophosphate; Cytidine triphosphate; Dihydroxyacetone phosphate; Glycerol 3-phosphate; Hydrogen Ion; Isopentadecanoyl-CoA; Isotetradecanoyl-CoA; LysoPA(i-14:0/0:0); NAD; NADH; PA(i-14:0/i-15:0); PG(16:0/16:0); PGP(i-14:0/i-15:0); Phosphate; Pyrophosphate; Water

References
PMID 16678169, PMID 21173190, PMID 22409430, PMID 18238778, PMID 16460752